EMBL GEMs Lactobacillus algidus DSM 15638: NAD Metabolism
Organism: Lactobacillus algidus DSM 15638
5 reactions and 3 genes.
The model file names no subsystems; reactions are grouped by the subsystem or pathway that their identifiers have in BiGG, VMH, KEGG or MetaCyc, so a group may be only a fragment of its pathway.

1. Nicotinate-mononucleotide adenylyltransferase (NADS2), EC 6.3.5.1
   ATP + Deamino-NAD+ + L-Glutamine + H2O → AMP + L-Glutamate + H+ + NAD+ + Diphosphate  (cytosol)
   Genes: larE [WP_057973993_1]

2. Nicotinamide ribonucleotide phosphohydrolase (NMNHYD), EC 3.1.3.5
   H2O + NMN → Phosphate + N Ribosylnicotinamide C11H15N2O5  (cytosol)
   Genes: AC19D9_RS00975 [WP_057974760_1]

3. Purine nucleoside phosphorylase (PNP), EC 2.4.2.1
   Phosphate + N Ribosylnicotinamide C11H15N2O5 ⇌ H+ + Nicotinamide + Alpha-D-Ribose 1-phosphate  (cytosol)
   Genes: deoD [WP_057974677_1]

4. Nucleotide phosphatase (NP1), EC 2.4.2.1
   H+ + Nicotinate + Alpha-D-Ribose 1-phosphate → Phosphate + Nicotinate D-ribonucleoside  (cytosol)

5. Nicotinate D-ribonucleotide synthase (ATP) (NICRNS), EC 2.7.1.173
   ATP + Nicotinate D-ribonucleoside → ADP + H+ + Nicotinate D-ribonucleotide  (cytosol)
   Genes: AC19D9_RS00975 [WP_057974760_1]